# Cardiolipin Biosynthesis CL(8:0/18:0/i-18:0/19:0) (SMP0319871, PW325541)

Organism: Mus musculus
Category: Metabolite Pathway / Metabolic
Propagated by homology from PW241264

## Summary
Cardiolipin (CL) is an important component of the inner mitochondrial membrane where it constitutes about 20% of the total lipid composition. It is essential for the optimal function of numerous enzymes that are involved in mitochondrial energy metabolism (Wikipedia). Cardiolipin biosynthesis occurs mainly in the mitochondria, but there also exists an alternative synthesis route for CDP-diacylglycerol that takes place in the endoplasmic reticulum. This second route may supplement this pathway. All membrane-localized enzymes are coloured dark green in the image. First, dihydroxyacetone phosphate (or glycerone phosphate) from glycolysis is used by the cytosolic enzyme glycerol-3-phosphate dehydrogenase [NAD(+)] to synthesize sn-glycerol 3-phosphate. Second, the mitochondrial outer membrane enzyme glycerol-3-phosphate acyltransferase esterifies an acyl-group to the sn-1 position of sn-glycerol 3-phosphate to form 1-acyl-sn-glycerol 3-phosphate (lysophosphatidic acid or LPA). Third, the enzyme 1-acyl-sn-glycerol-3-phosphate acyltransferase converts LPA into phosphatidic acid (PA or 1,2-diacyl-sn-glycerol 3-phosphate) by esterifying an acyl-group to the sn-2 position of the glycerol backbone. PA is then transferred to the inner mitochondrial membrane to continue cardiolipin synthesis. Fourth, magnesium-dependent phosphatidate cytidylyltransferase catalyzes the conversion of PA into CDP-diacylglycerol. Fifth, CDP-diacylglycerol--glycerol-3-phosphate 3-phosphatidyltransferase synthesizes phosphatidylglycerophosphate (PGP). Sixth, phosphatidylglycerophosphatase and protein-tyrosine phosphatase dephosphorylates PGP to form phosphatidylglycerol (PG). Last, cardiolipin synthase catalyzes the synthesis of cardiolipin by transferring a phosphatidyl group from a second CDP-diacylglycerol to PG. It requires a divalent metal cation cofactor.

## Proteins
Glycerol-3-phosphate dehydrogenase [NAD(+)], cytoplasmic (Gpd1, P13707); Glycerol-3-phosphate dehydrogenase [NAD(+)], cytoplasmic (Gpd1, Q5DTS5); 1-Acyl-sn-glycerol-3-phosphate acyltransferase epsilon (Agpat5, Q9D1E8); 1-acyl-sn-glycerol-3-phosphate acyltransferase epsilon (Agpat5, Q8CGN6); Phosphatidate cytidylyltransferase 2 (Cds2, Q99L43); Phosphatidate cytidylyltransferase 2 (Cds2, Q6NSU1); CDP-diacylglycerol--glycerol-3-phosphate 3-phosphatidyltransferase, mitochondrial (Pgs1, Q8BHF7); CDP-diacylglycerol--glycerol-3-phosphate 3-phosphatidyltransferase, mitochondrial (Pgs1, Q8R4R7); Phosphatidylglycerophosphatase and protein-tyrosine phosphatase 1 (Ptpmt1, Q66GT5); Phosphatidylglycerophosphatase and protein-tyrosine phosphatase 1 (Ptpmt1, Q9D622); Glycerol-3-phosphate acyltransferase; Cardiolipin synthase

## Genes in the diagram
Gpam, Crls1

## Metabolites
Coenzyme A; Cytidine monophosphate; Cytidine triphosphate; Dihydroxyacetone phosphate; Glycerol 3-phosphate; Hydrogen Ion; LysoPA(8:0/0:0); NAD; NADH; Octanoyl-CoA; PA(8:0/18:0); PG(16:0/16:0); Phosphate; Pyrophosphate; Stearoyl-CoA; Water

## Reactions among these elements
1. Dihydroxyacetone phosphate + NADH => Glycerol 3-phosphate + NAD; catalysed by Glycerol-3-phosphate dehydrogenase [NAD(+)], cytoplasmic (Gpd1)
2. Octanoyl-CoA + Glycerol 3-phosphate => Coenzyme A + LysoPA(8:0/0:0); catalysed by Glycerol-3-phosphate acyltransferase (Gpam)
3. LysoPA(8:0/0:0) + Stearoyl-CoA => Coenzyme A + PA(8:0/18:0); catalysed by 1-Acyl-sn-glycerol-3-phosphate acyltransferase epsilon

## References
PMID 3027100, PMID 3755721, PMID 3015943, PMID 1721057, PMID 16682971, PMID 16141072